AUG15_reduced_model_CF_ZeLa_P6_Bio146 (LewisLabUCSD/iCHO3K): TRANSPORT, MITOCHONDRIAL (part 2 of 2)
Organism: an organism or community that the file does not name
288 reactions and 68 genes.

143. Malate:sulfate antiport, mitochondrial (MALSO4tm)
   sulfate [mitochondrion] + (s)-malate(2-) [cytosol] <=> sulfate [cytosol] + (s)-malate(2-) [mitochondrion]
   Genes: Slc25a10

144. citrate transport, mitochondrial (CITtam)
   citrate [cytosol] + (s)-malate(2-) [mitochondrion] <=> citrate [mitochondrion] + (s)-malate(2-) [cytosol]
   Genes: Slc25a1

145. citrate transport, mitochondrial (CITtbm)
   citrate [cytosol] + phosphoenolpyruvate [mitochondrion] <=> citrate [mitochondrion] + phosphoenolpyruvate [cytosol]
   Genes: Slc25a1

146. Citrate/succinate carrier, mitochondrial (r0915)
   succinate [mitochondrion] + citrate [cytosol] <=> succinate [cytosol] + citrate [mitochondrion]
   Genes: Slc25a1

147. Isocitrate/citrate carrier, mitochondrial (r0917)
   citrate [cytosol] + isocitrate [mitochondrion] <=> citrate [mitochondrion] + isocitrate [cytosol]
   Genes: Slc25a1

148. Mitochondrial Carrier (MC) TCDB:2.A.29.7.2 (r2374)
   citrate [mitochondrion] + oxalate [cytosol] <=> citrate [cytosol] + oxalate [mitochondrion]
   Genes: Slc25a1

149. HMR 4964 (HMR_4964)
   proton [cytosol] + citrate [cytosol] + (s)-malate(2-) [mitochondrion] => proton [mitochondrion] + citrate [mitochondrion] + (s)-malate(2-) [cytosol]
   Genes: Slc25a1

150. Malate:sulfite antiport, mitochondrial (MALSO3tm)
   sulfite [mitochondrion] + (s)-malate(2-) [cytosol] <=> sulfite [cytosol] + (s)-malate(2-) [mitochondrion]
   Genes: Slc25a10

151. malate transport, mitochondrial (MALtm)
   phosphate [mitochondrion] + (s)-malate(2-) [cytosol] <=> phosphate [cytosol] + (s)-malate(2-) [mitochondrion]
   Genes: Slc25a10

152. Malate:thiosulfate antiport, mitochondrial (MALTSULtm)
   thiosulfate [mitochondrion] + (s)-malate(2-) [cytosol] <=> (s)-malate(2-) [mitochondrion] + thiosulfate [cytosol]
   Genes: Slc25a10

153. Isocitrate/malate carrier, mitochondrial (r0913)
   isocitrate [mitochondrion] + (s)-malate(2-) [cytosol] <=> isocitrate [cytosol] + (s)-malate(2-) [mitochondrion]
   Genes: Slc25a1

154. Mitochondrial Carrier (MC) TCDB:2.A.29.7.2 (r2375)
   succinate [cytosol] + isocitrate [mitochondrion] <=> succinate [mitochondrion] + isocitrate [cytosol]
   Genes: Slc25a1

155. Mitochondrial Carrier (MC) TCDB:2.A.29.7.2 (r2376)
   isocitrate [mitochondrion] + oxalate [cytosol] <=> isocitrate [cytosol] + oxalate [mitochondrion]
   Genes: Slc25a1

156. Mitochondrial Carrier (MC) TCDB:2.A.29.7.2 (r2385)
   proton [cytosol] + 2-oxoglutarate [mitochondrion] + isocitrate [cytosol] => proton [mitochondrion] + 2-oxoglutarate [cytosol] + isocitrate [mitochondrion]
   Genes: Slc25a1

157. Mitochondrial Carrier (MC) TCDB:2.A.29.2.7 (r2419)
   2-oxoglutarate [cytosol] + phosphate [mitochondrion] <=> 2-oxoglutarate [mitochondrion] + phosphate [cytosol]
   Genes: Slc25a10

158. Mitochondrial Carrier (MC) TCDB:2.A.29.7.2 (r2381)
   proton [cytosol] + 2-oxoglutarate [mitochondrion] + citrate [cytosol] => proton [mitochondrion] + 2-oxoglutarate [cytosol] + citrate [mitochondrion]
   Genes: Slc25a1

159. Mitochondrial Carrier (MC) TCDB:2.A.29.2.1 (r2520)
   2-oxoglutarate [mitochondrion] + reduced glutathione [cytosol] <=> 2-oxoglutarate [cytosol] + reduced glutathione [mitochondrion]
   Genes: Slc25a11

160. Mitochondrial Carrier (MC) TCDB:2.A.29.2.7 (r0885)
   reduced glutathione [cytosol] + phosphate [mitochondrion] <=> phosphate [cytosol] + reduced glutathione [mitochondrion]
   Genes: Slc25a10

161. Mitochondrial Carrier (MC) TCDB:2.A.29.7.2 (r2393)
   isocitrate [mitochondrion] + phosphoenolpyruvate [cytosol] <=> isocitrate [cytosol] + phosphoenolpyruvate [mitochondrion]
   Genes: Slc25a1

162. Mitochondrial Carrier (MC) TCDB:2.A.29.7.2 (r2386)
   proton [cytosol] + succinate [mitochondrion] + isocitrate [cytosol] => proton [mitochondrion] + succinate [cytosol] + isocitrate [mitochondrion]
   Genes: Slc25a1

163. Mitochondrial Carrier (MC) TCDB:2.A.29.2.2 (r0830)
   succinate [cytosol] + sulfite [mitochondrion] <=> succinate [mitochondrion] + sulfite [cytosol]
   Genes: Slc25a10

164. Sulfite/malonoate carrier, mitochondrial (r0836)
   sulfite [mitochondrion] + malonate; propanedioate [cytosol] <=> sulfite [cytosol] + malonate; propanedioate [mitochondrion]
   Genes: Slc25a10

165. Pi/malonoate carrier, mitochondrial (r0834)
   phosphate [mitochondrion] + malonate; propanedioate [cytosol] <=> phosphate [cytosol] + malonate; propanedioate [mitochondrion]
   Genes: Slc25a10

166. Sulfate/malonoate carrier, mitochondrial (r0835)
   sulfate [mitochondrion] + malonate; propanedioate [cytosol] <=> sulfate [cytosol] + malonate; propanedioate [mitochondrion]
   Genes: Slc25a10

167. Mitochondrial Carrier (MC) TCDB:2.A.29.7.2 (r2382)
   proton [cytosol] + succinate [mitochondrion] + citrate [cytosol] => proton [mitochondrion] + succinate [cytosol] + citrate [mitochondrion]
   Genes: Slc25a1

168. Mitochondrial Carrier (MC) TCDB:2.A.29.7.2 (r2387)
   proton [cytosol] + isocitrate [cytosol] + (s)-malate(2-) [mitochondrion] => proton [mitochondrion] + isocitrate [mitochondrion] + (s)-malate(2-) [cytosol]
   Genes: Slc25a1

169. Mitochondrial Carrier (MC) TCDB:2.A.29.7.2 (r2388)
   proton [cytosol] + isocitrate [cytosol] + oxalate [mitochondrion] => proton [mitochondrion] + isocitrate [mitochondrion] + oxalate [cytosol]
   Genes: Slc25a1

170. Mitochondrial Carrier (MC) TCDB:2.A.29.2.7 (r2420)
   phosphate [mitochondrion] + oxalate [cytosol] <=> phosphate [cytosol] + oxalate [mitochondrion]
   Genes: Slc25a10

171. Mitochondrial Carrier (MC) TCDB:2.A.29.7.2 (r2384)
   proton [cytosol] + citrate [cytosol] + oxalate [mitochondrion] => proton [mitochondrion] + citrate [mitochondrion] + oxalate [cytosol]
   Genes: Slc25a1

172. Mitochondrial Carrier (MC) TCDB:2.A.29.7.2 (r2392)
   proton [cytosol] + oxalate [mitochondrion] + cis-aconitate(3-); (1z)-prop-1-ene-1,2,3-tricarboxylat [cytosol] => proton [mitochondrion] + oxalate [cytosol] + cis-aconitate(3-); (1z)-prop-1-ene-1,2,3-tricarboxylat [mitochondrion]
   Genes: Slc25a1

173. Mitochondrial Carrier (MC) TCDB:2.A.29.7.2 (r2391)
   proton [cytosol] + (s)-malate(2-) [mitochondrion] + cis-aconitate(3-); (1z)-prop-1-ene-1,2,3-tricarboxylat [cytosol] => proton [mitochondrion] + (s)-malate(2-) [cytosol] + cis-aconitate(3-); (1z)-prop-1-ene-1,2,3-tricarboxylat [mitochondrion]
   Genes: Slc25a1

174. L-glutamine transport via electroneutral transporter (GLNtm)
   l-glutamine [cytosol] => l-glutamine [mitochondrion]

175. L-glutamate reversible transport via proton symport, mitochondrial (GLUt2m)
   proton [cytosol] + l-glutamate(1-) [cytosol] <=> proton [mitochondrion] + l-glutamate(1-) [mitochondrion]
   Genes: Slc25a18 or Slc25a22

176. aspartate-glutamate mitochondrial shuttle (ASPGLUm)
   proton [cytosol] + l-aspartate(1-) [mitochondrion] + l-glutamate(1-) [cytosol] <=> l-aspartate(1-) [cytosol] + proton [mitochondrion] + l-glutamate(1-) [mitochondrion]
   Genes: Slc25a12 or Slc25a13

177. cysteinesulfinate-aspartate mitochondrial shuttle (3SALAASPm)
   l-aspartate(1-) [cytosol] + 3-sulfino-l-alanine [mitochondrion] <=> l-aspartate(1-) [mitochondrion] + 3-sulfino-l-alanine [cytosol]
   Genes: Slc25a13 or Slc25a12

178. glyoxylate transport, mitochondrial (GLXtm)
   glyoxylate [cytosol] <=> glyoxylate [mitochondrion]

179. glycerol transport (GLYCtm)
   glycerol [cytosol] <=> glycerol [mitochondrion]

180. guanosine facilated transport in mitochondria (GSNtm)
   guanosine [cytosol] <=> guanosine [mitochondrion]
   Genes: LOC100754792

181. GTP diffusion in mitochondrion (GTPtm)
   gtp c10h12n5o14p3 [cytosol] <=> gtp c10h12n5o14p3 [mitochondrion]
   Genes: Slc25a36

182. Hydrogen sulfide diffusion between the cytosol and mitochondria (H2St_m)
   hydrosulfide [cytosol] => hydrosulfide [mitochondrion]

183. 7Alpha-Hydroxycholest-4-En-3-One 12Alpha-Hydroxylase (HMR_1630)
   (25r)-3alpha,7alpha,12alpha-trihydroxy-5beta-cholestan-26-oyl coenzyme a [cytosol] <=> (25r)-3alpha,7alpha,12alpha-trihydroxy-5beta-cholestan-26-oyl coenzyme a [mitochondrion]
   Genes: LOC100770995

184. Cholate Coenzyme A Ligase (HMR_1666)
   cholate c [mitochondrion] => cholate c [cytosol]
   Genes: Slc27a5 or Slc27a2

185. Propanoyl Coenzyme A C-Acyltransferase (HMR_1694)
   3alpha,7alpha-dihydroxy-5beta-cholestanate [cytosol] <=> 3alpha,7alpha-dihydroxy-5beta-cholestanate [mitochondrion]
   Genes: LOC100754813 or Hadhb or Myo5b or Acaa2

186. HMR 3864 (HMR_3864)
   proton [cytosol] + l-glutamate(1-) [cytosol] + 3-sulfino-l-alanine [mitochondrion] => proton [mitochondrion] + l-glutamate(1-) [mitochondrion] + 3-sulfino-l-alanine [cytosol]
   Genes: Slc25a13 or Slc25a12

187. HMR 4756 (HMR_4756)
   protoporphyrin [cytosol] <=> protoporphyrin [mitochondrion]
   Genes: Abcb6

188. HMR_5420
   iron (fe2+) [cytosol] => iron (fe2+) [mitochondrion]
   Genes: Slc25a37 or Slc25a28

189. HMR 7757 (HMR_7757)
   proton [cytosol] + succinyl coenzyme a [cytosol] <=> proton [mitochondrion] + succinyl-coa [mitochondrion]
   Genes: Dbi

190. HMR 7758 (HMR_7758)
   proton [cytosol] + choloyl-coa(4-) [cytosol] <=> proton [mitochondrion] + choloyl-coa(4-) [mitochondrion]
   Genes: Dbi

191. Transport of Trans-Delta-2-Heptadecanoic Acid, Mitochondrial (HPDECEtm)
   proton [cytosol] + trans-delta-2-heptadecanoic acid [mitochondrion] => proton [mitochondrion] + trans-delta-2-heptadecanoic acid [cytosol]
   Genes: Ucp1

192. Uncoupling protein (Htm)
   proton [mitochondrial intermembrane space] => proton [mitochondrion]
   Genes: Slc25a14 or Ucp3 or Ucp3 or LOC100758980 or Slc25a14 or Ucp1 or Slc25a27

193. Indole 3 acetate mitochondrial transport via diffusion (IND3ACtm)
   indole 3 acetate c10h8no2 [cytosol] <=> indole 3 acetate c10h8no2 [mitochondrion]

194. ITP diffusion in mitochondrion (ITPtm)
   itp c10h11n4o14p3 [cytosol] <=> itp(3-) [mitochondrion]
   Genes: Slc25a36

195. L-lactate transport, mitochondrial (L_LACtm)
   proton [cytosol] + (s)-lactate [cytosol] <=> proton [mitochondrion] + (s)-lactate [mitochondrion]
   Genes: Slc16a1

196. Lysine mitochondrial transport via ornithine carrier (LYStm)
   proton [mitochondrion] + l-lysinium(1+) [cytosol] <=> proton [cytosol] + l-lysinium(1+) [mitochondrion]
   Genes: Slc25a15

197. sodium proton antiporter (H:NA is 1:1) (NAtm)
   proton [mitochondrion] + sodium [cytosol] <=> proton [cytosol] + sodium (1+) [mitochondrion]
   Genes: Slc9b2

198. phosphatidylcholine flippase (PCFLOPm)
   atp c10h12n5o13p3 [cytosol] + h2o [cytosol] + phosphatidylcholine [mitochondrion] => proton [cytosol] + phosphate [cytosol] + adp c10h12n5o10p2 [cytosol] + phosphatidylcholine [cytosol]
   Genes: (Atp8a1 or Atp8a2 or Atp8b1 or Atp8b2 or Atp8b3 or Atp8b4 or Atp9b or Atp10a or Atp10b or Atp11a or Atp11b or Atp11c) and (Tmem30a or Tmem30b)

199. Heme transport to cytosol via ABC system (PHEMEtabc)
   atp c10h12n5o13p3 [cytosol] + h2o [cytosol] + protoheme c34h30fen4o4 [mitochondrion] => proton [cytosol] + phosphate [cytosol] + adp c10h12n5o10p2 [cytosol] + protoheme c34h30fen4o4 [cytosol]
   Genes: Abcb7

200. Transport of Phenylpyruvate via Proton Symport, Mitochondrial (PHPYRtm)
   proton [mitochondrion] + phenylpyruvate [mitochondrion] <=> proton [cytosol] + phenylpyruvate [cytosol]
   Genes: Mpc1 or Mpc2

201. phosphate transporter, mitochondrial (PIt2m)
   proton [cytosol] + phosphate [cytosol] <=> proton [mitochondrion] + phosphate [mitochondrion]
   Genes: Slc25a3

202. Postulated transport reaction (PostulatedtRXN20)
   9-octadecenoyl-coa; cis-9-octadecenoyl-coa [cytosol] <=> 9-octadecenoyl-coa; cis-9-octadecenoyl-coa [mitochondrion]

203. phosphatidylserine flippase (PSFLIPm)
   atp c10h12n5o13p3 [cytosol] + h2o [cytosol] + phosphatidylserine [cytosol] => proton [cytosol] + phosphate [cytosol] + adp c10h12n5o10p2 [cytosol] + phosphatidylserine [mitochondrion]
   Genes: Atp8a2 or Atp10a or Atp8a1

204. pyruvate mitochondrial transport via proton symport (PYRt2m)
   proton [cytosol] + pyruvate [cytosol] <=> pyruvate [mitochondrion] + proton [mitochondrion]
   Genes: Slc16a1

205. pyruvate transport, mitochondrial (PYRtm)
   pyruvate [cytosol] <=> pyruvate [mitochondrion]
   Genes: Mpc1 and Mpc2

206. SameRxns016
   octadecenoate (n-c18:1); cis-9-octadecenoate [mitochondrion] <=> octadecenoate (n-c18:1) [extracellular space]

207. SameRxns017
   behenate, docosanoate [mitochondrion] <=> behenate, docosanoate [extracellular space]

208. SameRxns023
   hexacosanoyl-coa (n-c26:0coa) [mitochondrion] <=> hexacosanoyl coa n c260coa c47h82n7o17p3s [cytosol]

209. SameRxns024
   lignocerate; tetracosanoic acid [mitochondrion] <=> lignoceric acid [cytosol]

210. SameRxns026
   nervonyl coa; (z)-tetracos-15-enoyl coa [mitochondrion] <=> nervonyl coenzyme a [cytosol]

211. SameRxns029
   tetracosapentaenoyl coenzyme a, n-3 [mitochondrion] <=> tetracosapentaenoyl coenzyme a, n-3 [cytosol]

212. SameRxns032
   octadecanoate (n-c18:0) [mitochondrion] <=> octadecanoate (n-c18:0) [extracellular space]

213. SameRxns033
   arachidate [mitochondrion] <=> arachidic acid [extracellular space]

214. SameRxns088
   nmn c11h14n2o8p [mitochondrion] <=> nmn c11h14n2o8p [cytosol]

215. SameRxns090
   nicotinate d-ribonucleotide [mitochondrion] <=> nicotinate d-ribonucleotide [cytosol]

216. SameRxns091
   deamino-nad+ [mitochondrion] <=> deamino-nad+ [cytosol]

217. SameRxns100
   didp; 2'-deoxyinosine-5'-diphosphate(3-) [mitochondrion] <=> didp; 2'-deoxyinosine-5'-diphosphate(3-) [cytosol]

218. SameRxns101
   ditp(4-) [mitochondrion] <=> ditp(4-) [cytosol]

219. SameRxns102
   idp(3-) [mitochondrion] <=> idp c10h11n4o11p2 [cytosol]

220. thymd transport (THYMDtm)
   thymidine c10h14n2o5 [cytosol] <=> thymidine c10h14n2o5 [mitochondrion]
   Genes: LOC100754792

221. Uridine facilitated transport in mitochondria (Uritm)
   uridine [cytosol] <=> uridine [mitochondrion]
   Genes: LOC100754792

222. UTP diffusion in mitochondrion (UTPtm)
   Uridine 5'-triphosphate [cytosol] <=> Uridine 5'-triphosphate [mitochondrion]
   Genes: Slc25a36

223. transport of ubiquinone into mitochondria (q10tm)
   ubiquinone-10 [cytosol] <=> ubiquinone-10 [mitochondrion]

224. Postulated transport reaction (r0926)
   3-phospho-d-glycerate [mitochondrion] => 3-phospho-d-glycerate [cytosol]

225. Folate facilitated diffusion, mitochondrial (r0962)
   folate [cytosol] => folate [mitochondrion]
   Genes: Slc25a32

226. Facilitated diffusion (r0973)
   pantetheine [mitochondrion] <=> pantetheine [cytosol]

227. Tyrosine Vesicular transport (r1078)
   l-tyrosine [cytosol] => l-tyrosine [mitochondrion]

228. Transport reaction (r1435)
   l-serine [cytosol] <=> l-serine [mitochondrion]

229. Transport reaction (r1437)
   l-cysteine [cytosol] => l-cysteine [mitochondrion]

230. Transport reaction (r1455)
   proton [cytosol] + l-phenylalanine [cytosol] => proton [mitochondrion] + l-phenylalanine [mitochondrion]

231. Glycerol 3 phosphate mitochondrial transport (r2472)
   phosphate [mitochondrion] + glycerol 3-phosphate [cytosol] => phosphate [cytosol] + glycerol 3-phosphate [mitochondrion]
   Genes: Slc37a1

232. Transport of trans-vaccenate, mitochondrial (VACC)
   trans-vaccenate [peroxisome] <=> trans-vaccenate [mitochondrion]

233. Transport of cervonic acid, mitochondrial (CRVNC)
   cervonic acid, c22:6 n-3 [peroxisome] <=> cervonic acid, c22:6 n-3 [mitochondrion]

234. Transport of c8:1fatty acyl-carnitine, mitochondrial (C184CRN)
   c8:1fatty acyl-carnitine, derived from c18:4 [peroxisome] <=> c8:1fatty acyl-carnitine, derived from c18:4 [mitochondrion]

235. HMR 8505 (HMR_8505)
   (s)-lactaldehyde [cytosol] <=> (s)-lactaldehyde [mitochondrion]

236. HMR 8510 (HMR_8510)
   (r)-s-lactoylglutathionate(1-) [cytosol] <=> (r)-s-lactoylglutathionate(1-) [mitochondrion]

237. HMR_8562
   indole 3 acetaldehyde c10h9no [cytosol] <=> indole 3 acetaldehyde c10h9no [mitochondrion]

238. Transport of Phosphatidyl Glycerol Phosphate, Mitochondrial (PGP_cho_tm)
   phosphatidyl glycerol phosphate [mitochondrion] <=> phosphatidyl glycerol phosphate [cytosol]

239. dADP transport via dCDP antiport (DNDPt10m)
   dadp c10h12n5o9p2 [cytosol] + dcdp c9h12n3o10p2 [mitochondrion] <=> dadp c10h12n5o9p2 [mitochondrion] + dcdp c9h12n3o10p2 [cytosol]
   Genes: Slc25a19

240. dADP transport via dGDP antiport (DNDPt11m)
   dadp c10h12n5o9p2 [cytosol] + dgdp c10h12n5o10p2 [mitochondrion] <=> dgdp c10h12n5o10p2 [cytosol] + dadp c10h12n5o9p2 [mitochondrion]
   Genes: Slc25a19

241. dUTP transport via dADP antiport (DNDPt40m)
   dadp c10h12n5o9p2 [mitochondrion] + dutp c9h11n2o14p3 [cytosol] => dadp c10h12n5o9p2 [cytosol] + dutp c9h11n2o14p3 [mitochondrion]
   Genes: Slc25a19

242. dADP transport via ADP antiport (DNDPt12m)
   adp c10h12n5o10p2 [mitochondrion] + dadp c10h12n5o9p2 [cytosol] => adp c10h12n5o10p2 [cytosol] + dadp c10h12n5o9p2 [mitochondrion]
   Genes: Slc25a19

243. dTTP transport via dADP antiport (DNDPt49m)
   dadp c10h12n5o9p2 [mitochondrion] + dttp c10h13n2o14p3 [cytosol] => dadp c10h12n5o9p2 [cytosol] + dttp c10h13n2o14p3 [mitochondrion]
   Genes: Slc25a19

244. dADP transport via ATP antiport (DNDPt13m)
   atp c10h12n5o13p3 [mitochondrion] + dadp c10h12n5o9p2 [cytosol] => atp c10h12n5o13p3 [cytosol] + dadp c10h12n5o9p2 [mitochondrion]
   Genes: Slc25a19

245. dCTP transport via dADP antiport (DNDPt54m)
   dctp c9h12n3o13p3 [cytosol] + dadp c10h12n5o9p2 [mitochondrion] => dadp c10h12n5o9p2 [cytosol] + dctp c9h12n3o13p3 [mitochondrion]
   Genes: Slc25a19

246. dADP transport via dUDP antiport (DNDPt8m)
   dadp c10h12n5o9p2 [cytosol] + dudp c9h11n2o11p2 [mitochondrion] <=> dadp c10h12n5o9p2 [mitochondrion] + dudp c9h11n2o11p2 [cytosol]
   Genes: Slc25a19

247. dGTP transport via dADP antiport (DNDPt59m)
   dgtp c10h12n5o13p3 [cytosol] + dadp c10h12n5o9p2 [mitochondrion] => dadp c10h12n5o9p2 [cytosol] + dgtp c10h12n5o13p3 [mitochondrion]
   Genes: Slc25a19

248. dADP transport via dTDP antiport (DNDPt9m)
   dadp c10h12n5o9p2 [cytosol] + dtdp c10h13n2o11p2 [mitochondrion] <=> dadp c10h12n5o9p2 [mitochondrion] + dtdp c10h13n2o11p2 [cytosol]
   Genes: Slc25a19

249. dATP transport via dADP antiport (DNDPt7m)
   datp c10h12n5o12p3 [cytosol] + dadp c10h12n5o9p2 [mitochondrion] => dadp c10h12n5o9p2 [cytosol] + datp c10h12n5o12p3 [mitochondrion]
   Genes: Slc25a19

250. dUDP transport via dTDP antiport (DNDPt14m)
   dtdp c10h13n2o11p2 [mitochondrion] + dudp c9h11n2o11p2 [cytosol] <=> dtdp c10h13n2o11p2 [cytosol] + dudp c9h11n2o11p2 [mitochondrion]
   Genes: Slc25a19

251. dTDP transport via ATP antiport (DNDPt20m)
   atp c10h12n5o13p3 [mitochondrion] + dtdp c10h13n2o11p2 [cytosol] => atp c10h12n5o13p3 [cytosol] + dtdp c10h13n2o11p2 [mitochondrion]
   Genes: Slc25a19

252. dTDP transport via dGTP antiport (DNDPt23m)
   dgdp c10h12n5o10p2 [mitochondrion] + dtdp c10h13n2o11p2 [cytosol] <=> dgdp c10h12n5o10p2 [cytosol] + dtdp c10h13n2o11p2 [mitochondrion]
   Genes: Slc25a19

253. dUDP transport via dGDP antiport (DNDPt15m)
   dgdp c10h12n5o10p2 [mitochondrion] + dudp c9h11n2o11p2 [cytosol] <=> dgdp c10h12n5o10p2 [cytosol] + dudp c9h11n2o11p2 [mitochondrion]
   Genes: Slc25a19

254. dCDP transport via dGDP antiport (DNDPt28m)
   dcdp c9h12n3o10p2 [cytosol] + dgdp c10h12n5o10p2 [mitochondrion] <=> dgdp c10h12n5o10p2 [cytosol] + dcdp c9h12n3o10p2 [mitochondrion]
   Genes: Slc25a19

255. dUDP transport via dCDP antiport (DNDPt17m)
   dcdp c9h12n3o10p2 [mitochondrion] + dudp c9h11n2o11p2 [cytosol] <=> dcdp c9h12n3o10p2 [cytosol] + dudp c9h11n2o11p2 [mitochondrion]
   Genes: Slc25a19

256. dTDP transport via dCDP antiport (DNDPt25m)
   dcdp c9h12n3o10p2 [mitochondrion] + dtdp c10h13n2o11p2 [cytosol] <=> dcdp c9h12n3o10p2 [cytosol] + dtdp c10h13n2o11p2 [mitochondrion]
   Genes: Slc25a19

257. dCDP transport via ADP antiport (DNDPt30m)
   adp c10h12n5o10p2 [mitochondrion] + dcdp c9h12n3o10p2 [cytosol] => adp c10h12n5o10p2 [cytosol] + dcdp c9h12n3o10p2 [mitochondrion]
   Genes: Slc25a19

258. dATP transport via dCDP antiport (DNDPt3m)
   datp c10h12n5o12p3 [cytosol] + dcdp c9h12n3o10p2 [mitochondrion] => datp c10h12n5o12p3 [mitochondrion] + dcdp c9h12n3o10p2 [cytosol]
   Genes: Slc25a19

259. dCDP transport via ATP antiport (DNDPt31m)
   atp c10h12n5o13p3 [mitochondrion] + dcdp c9h12n3o10p2 [cytosol] => atp c10h12n5o13p3 [cytosol] + dcdp c9h12n3o10p2 [mitochondrion]
   Genes: Slc25a19

260. dUTP transport via dCDP antiport (DNDPt41m)
   dcdp c9h12n3o10p2 [mitochondrion] + dutp c9h11n2o14p3 [cytosol] => dcdp c9h12n3o10p2 [cytosol] + dutp c9h11n2o14p3 [mitochondrion]
   Genes: Slc25a19

261. dTTP transport via dCDP antiport (DNDPt50m)
   dcdp c9h12n3o10p2 [mitochondrion] + dttp c10h13n2o14p3 [cytosol] => dcdp c9h12n3o10p2 [cytosol] + dttp c10h13n2o14p3 [mitochondrion]
   Genes: Slc25a19

262. dCTP transport via dCDP antiport (DNDPt51m)
   dctp c9h12n3o13p3 [cytosol] + dcdp c9h12n3o10p2 [mitochondrion] => dctp c9h12n3o13p3 [mitochondrion] + dcdp c9h12n3o10p2 [cytosol]
   Genes: Slc25a19

263. dGTP transport via dCDP antiport (DNDPt63m)
   dgtp c10h12n5o13p3 [cytosol] + dcdp c9h12n3o10p2 [mitochondrion] => dgtp c10h12n5o13p3 [mitochondrion] + dcdp c9h12n3o10p2 [cytosol]
   Genes: Slc25a19

264. dUTP transport via dTDP antiport (DNDPt37m)
   dtdp c10h13n2o11p2 [mitochondrion] + dutp c9h11n2o14p3 [cytosol] => dtdp c10h13n2o11p2 [cytosol] + dutp c9h11n2o14p3 [mitochondrion]
   Genes: Slc25a19

265. dTDP transport via ADP antiport (DNDPt21m)
   adp c10h12n5o10p2 [mitochondrion] + dtdp c10h13n2o11p2 [cytosol] => adp c10h12n5o10p2 [cytosol] + dtdp c10h13n2o11p2 [mitochondrion]
   Genes: Slc25a19

266. dTTP transport via dTDP antiport (DNDPt47m)
   dtdp c10h13n2o11p2 [mitochondrion] + dttp c10h13n2o14p3 [cytosol] => dtdp c10h13n2o11p2 [cytosol] + dttp c10h13n2o14p3 [mitochondrion]
   Genes: Slc25a19

267. dATP transport via dTDP antiport (DNDPt5m)
   datp c10h12n5o12p3 [cytosol] + dtdp c10h13n2o11p2 [mitochondrion] => datp c10h12n5o12p3 [mitochondrion] + dtdp c10h13n2o11p2 [cytosol]
   Genes: Slc25a19

268. dGTP transport via dTDP antiport (DNDPt61m)
   dgtp c10h12n5o13p3 [cytosol] + dtdp c10h13n2o11p2 [mitochondrion] => dgtp c10h12n5o13p3 [mitochondrion] + dtdp c10h13n2o11p2 [cytosol]
   Genes: Slc25a19

269. dUTP transport via dUDP antiport (DNDPt38m)
   dudp c9h11n2o11p2 [mitochondrion] + dutp c9h11n2o14p3 [cytosol] => dudp c9h11n2o11p2 [cytosol] + dutp c9h11n2o14p3 [mitochondrion]
   Genes: Slc25a19

270. dUDP transport via ADP antiport (DNDPt18m)
   adp c10h12n5o10p2 [mitochondrion] + dudp c9h11n2o11p2 [cytosol] => adp c10h12n5o10p2 [cytosol] + dudp c9h11n2o11p2 [mitochondrion]
   Genes: Slc25a19

271. dTTP transport via dUDP antiport (DNDPt46m)
   dudp c9h11n2o11p2 [mitochondrion] + dttp c10h13n2o14p3 [cytosol] => dudp c9h11n2o11p2 [cytosol] + dttp c10h13n2o14p3 [mitochondrion]
   Genes: Slc25a19

272. dUDP transport via ATP antiport (DNDPt19m)
   atp c10h12n5o13p3 [mitochondrion] + dudp c9h11n2o11p2 [cytosol] => atp c10h12n5o13p3 [cytosol] + dudp c9h11n2o11p2 [mitochondrion]
   Genes: Slc25a19

273. dATP transport via dUDP antiport (DNDPt4m)
   datp c10h12n5o12p3 [cytosol] + dudp c9h11n2o11p2 [mitochondrion] => datp c10h12n5o12p3 [mitochondrion] + dudp c9h11n2o11p2 [cytosol]
   Genes: Slc25a19

274. dCTP transport via dUDP antiport (DNDPt52m)
   dctp c9h12n3o13p3 [cytosol] + dudp c9h11n2o11p2 [mitochondrion] => dctp c9h12n3o13p3 [mitochondrion] + dudp c9h11n2o11p2 [cytosol]
   Genes: Slc25a19

275. dGTP transport via dUDP antiport (DNDPt60m)
   dgtp c10h12n5o13p3 [cytosol] + dudp c9h11n2o11p2 [mitochondrion] => dgtp c10h12n5o13p3 [mitochondrion] + dudp c9h11n2o11p2 [cytosol]
   Genes: Slc25a19

276. dGDP transport via ATP antiport (DNDPt32m)
   atp c10h12n5o13p3 [mitochondrion] + dgdp c10h12n5o10p2 [cytosol] => atp c10h12n5o13p3 [cytosol] + dgdp c10h12n5o10p2 [mitochondrion]
   Genes: Slc25a19

277. dUTP transport via dGDP antiport (DNDPt39m)
   dgdp c10h12n5o10p2 [mitochondrion] + dutp c9h11n2o14p3 [cytosol] => dgdp c10h12n5o10p2 [cytosol] + dutp c9h11n2o14p3 [mitochondrion]
   Genes: Slc25a19

278. Mitochondrial Carrier (MC) TCDB:2.A.29.16.1 (r2425)
   adp c10h12n5o10p2 [mitochondrion] + dgdp c10h12n5o10p2 [cytosol] => adp c10h12n5o10p2 [cytosol] + dgdp c10h12n5o10p2 [mitochondrion]
   Genes: Slc25a19

279. dTTP transport via dGDP antiport (DNDPt48m)
   dgdp c10h12n5o10p2 [mitochondrion] + dttp c10h13n2o14p3 [cytosol] => dgdp c10h12n5o10p2 [cytosol] + dttp c10h13n2o14p3 [mitochondrion]
   Genes: Slc25a19

280. dCTP transport via dGDP antiport (DNDPt53m)
   dctp c9h12n3o13p3 [cytosol] + dgdp c10h12n5o10p2 [mitochondrion] => dgdp c10h12n5o10p2 [cytosol] + dctp c9h12n3o13p3 [mitochondrion]
   Genes: Slc25a19

281. dGTP transport via dGDP antiport (DNDPt62m)
   dgtp c10h12n5o13p3 [cytosol] + dgdp c10h12n5o10p2 [mitochondrion] => dgdp c10h12n5o10p2 [cytosol] + dgtp c10h12n5o13p3 [mitochondrion]
   Genes: Slc25a19

282. dATP transport via dGDP antiport (DNDPt6m)
   datp c10h12n5o12p3 [cytosol] + dgdp c10h12n5o10p2 [mitochondrion] => dgdp c10h12n5o10p2 [cytosol] + datp c10h12n5o12p3 [mitochondrion]
   Genes: Slc25a19

283. HMR_2116
   proton [cytosol] + calciol; (+)-vitamin d3 [cytosol] <=> proton [mitochondrion] + calciol; (+)-vitamin d3 [mitochondrion]
   Genes: Fosl1

284. Vitamin D3 transport from mitochondria (VITD3tm)
   calciol; (+)-vitamin d3 [mitochondrion] <=> calciol; (+)-vitamin d3 [cytosol]
   Genes: Fosl1

285. magnesium efflux, sodium dependent, mitochondria (MG2t4m)
   sodium [cytosol] + magnesium [mitochondrion] => sodium (1+) [mitochondrion] + magnesium [cytosol]
   Genes: Slc41a3

286. magnesium transport (uniport), mitochondria (MG2tm)
   magnesium [cytosol] => magnesium [mitochondrion]
   Genes: Mrs2

287. TCDB:2.A.1.13.5 TCDB:2.A.1.13.1 (r1155)
   proton [cytosol] + 2-oxobutanoate [cytosol] => proton [mitochondrion] + 2-oxobutanoate [mitochondrion]
   Genes: Slc16a7 or Slc16a1

288. TCDB:2.A.1.13.5 TCDB:2.A.1.13.1 (r1454)
   proton [cytosol] + 2-oxobutanoate [mitochondrion] => proton [mitochondrion] + 2-oxobutanoate [cytosol]
   Genes: Slc16a7 or Slc16a1